Arginine and proline metabolism in an organism or community that the file does not name
Subsystem of ModelinRefCondition_gmp (SystemsBioinformatics/cbmpy), a genome-scale metabolic model of an organism or community that the file does not name. It holds 34 reactions.
The model file names no subsystems; reactions are grouped by the subsystem or pathway that their identifiers have in BiGG, VMH, KEGG or MetaCyc, so a group may be only a fragment of its pathway.

- 2 H+ + NADPH + L-1-Pyrroline-3-hydroxy-5-carboxylate <-> NADP+ + trans-4-Hydroxy-L-proline in the cytosol. L-hydroxyproline reductase (NADP) (EC 1.5.1.12, 1.5.1.2), no gene assigned.
- 2 H+ + NADH + L-1-Pyrroline-3-hydroxy-5-carboxylate <-> NAD+ + trans-4-Hydroxy-L-proline in the cytosol. L-hydroxyproline reductase (NAD) (EC 1.5.1.12, 1.5.1.2), no gene assigned.
- O2 + L-Proline + 2-Oxoglutarate <-> Succinate + CO2 + trans-4-Hydroxy-L-proline in the cytosol. L-Proline,2-oxoglutarate:oxygen oxidoreductase (4-hydroxylating) (ER) (EC 1.14.11, 1.14.11.2), no gene assigned.
- ATP + CO2 + Ammonium -> ADP + 2 H+ + Carbamoyl phosphate in the cytosol. Carbamate kinase, no gene assigned.
- Carbamoyl phosphate + Ornithine <-> H+ + Phosphate + L-Citrulline in the cytosol. ornithine carbamoyltransferase (EC 2.1.3.3), no gene assigned.
- ATP + L-Aspartate + L-Citrulline -> H+ + Diphosphate + AMP + N(omega)-(L-Arginino)succinate in the cytosol. argininosuccinate synthase (EC 6.3.4.5), no gene assigned.
- N(omega)-(L-Arginino)succinate <-> Fumarate + L-Arginine in the cytosol. argininosuccinate lyase (EC 4.3.2.1), no gene assigned.
- H+ + L-Arginine -> CO2 + Agmatine in the cytosol. arginine decarboxylase (EC 4.1.1.19), no gene assigned.
- H2O + Agmatine -> Putrescine + Urea in the cytosol. agmatinase (EC 3.5.3.11), no gene assigned.
- Putrescine + S-Adenosylmethioninamine -> H+ + 5-Methylthioadenosine + Spermidine in the cytosol. spermidine synthase (EC 2.5.1.16), no gene assigned.
- Phosphate + 5-Methylthioadenosine -> Adenine + 5-Methylthio-5-deoxy-D-ribose 1-phosphate in the cytosol. 5'-methylthioadenosine phosphorylase (EC 2.4.2.28), no gene assigned.
- 5-Methylthio-5-deoxy-D-ribose 1-phosphate -> 5-Methylthio-5-deoxy-D-ribulose 1-phosphate in the cytosol. 5-methylthioribose-1-phosphate isomerase (EC 5.3.1.23), no gene assigned.
- H2O + 4-Guanidinobutanamide -> Ammonium + 4-Guanidinobutanoate in the cytosol. amidase (EC 3.5.1.4), no gene assigned.
- 4-Guanidinobutanal + NAD+ + H2O <-> 4-Guanidinobutanoate + NADH + H+ in the cytosol. 4 Guanidinobutanoate (EC 1.2.1.54), no gene assigned.
- 4-Guanidinobutanoate + H2O -> 4-Aminobutanoate + Urea in the cytosol. 4-Guanidinobutanoate amidinohydrolase (EC 3.5.3.7), no gene assigned.
- 4-Aminobutanoate + 2-Oxoglutarate -> L-Glutamate + Succinic semialdehyde in the cytosol. 4-aminobutyrate transaminase (EC 2.6.1.19), no gene assigned.
- Acetyl-CoA + L-Glutamate -> H+ + N-Acetyl-L-glutamate + CoA in the cytosol. N-acetylglutamate synthase (EC 2.3.1.1), no gene assigned.
- ATP + N-Acetyl-L-glutamate -> ADP + N-Acetyl-L-glutamyl 5-phosphate in the cytosol. acetylglutamate kinase (EC 2.7.2.8), no gene assigned.
- NADP+ + Phosphate + N-Acetyl-L-glutamate 5-semialdehyde <-> H+ + NADPH + N-Acetyl-L-glutamyl 5-phosphate in the cytosol. N-acetyl-g-glutamyl-phosphate reductase (EC 1.2.1.38), no gene assigned.
- N2-Acetyl-L-ornithine + 2-Oxoglutarate <-> L-Glutamate + N-Acetyl-L-glutamate 5-semialdehyde in the cytosol. acetylornithine transaminase (EC 2.6.1.11), no gene assigned.
- ATP + L-Glutamate -> ADP + L-Glutamate 5-phosphate in the cytosol. glutamate 5-kinase (EC 2.7.2.11), no gene assigned.
- H+ + NADPH + L-Glutamate 5-phosphate -> NADP+ + Phosphate + L-Glutamate 5-semialdehyde in the cytosol. glutamate-5-semialdehyde dehydrogenase (EC 1.2.1.41), no gene assigned.
- L-Glutamate 5-semialdehyde -> H+ + H2O + 1-Pyrroline-5-carboxylate in the cytosol. L-glutamate 5-semialdehyde dehydratase (spontaneous), no gene assigned.
- 2 H+ + NADPH + 1-Pyrroline-5-carboxylate -> NADP+ + L-Proline in the cytosol. pyrroline-5-carboxylate reductase(nadph) (EC 1.5.1.2), no gene assigned.
- FAD [cytosol] + L-Proline [cytosol] -> H+ [cytosol] + FADH2 [extracellular space] + 1-Pyrroline-5-carboxylate [cytosol]. Proline dehydrogenase (EC 1.5.-.-, 1.5.99.8), no gene assigned.
- NAD+ + 2 H2O + 1-Pyrroline-5-carboxylate -> H+ + NADH + L-Glutamate in the cytosol. 1-pyrroline-5-carboxylate dehydrogenase (EC 1.2.1.88, 1.5.1.12), no gene assigned.
- 2 H+ + NADH + 1-Pyrroline-5-carboxylate -> NAD+ + L-Proline in the cytosol. pyrroline-5-carboxylate reductase(nadh) (EC 1.5.1.2, 1.5.99.8), no gene assigned.
- NAD+ + H2O + N4-Acetylaminobutanal -> 2 H+ + NADH + 4-Acetamidobutanoate in the cytosol. N4-Acetylaminobutanal_NAD+ oxidoreductase (EC 1.2.1.3), no gene assigned.
- 2-Oxoglutarate + Ornithine -> L-Glutamate + L-Glutamate 5-semialdehyde in the cytosol. ornithine transaminase (EC 2.6.1.13), no gene assigned.
- NAD+ + H2O + 4-Aminobutanal -> 2 H+ + NADH + 4-Aminobutanoate in the cytosol. Aminobutyraldehyde dehydrogenase (EC 1.2.1.-, 1.2.1.19, 1.2.1.3), no gene assigned.
- H+ + S-Adenosyl-L-methionine -> CO2 + S-Adenosylmethioninamine in the cytosol. adenosylmethionine decarboxylase (EC 4.1.1.50), no gene assigned.
- 2 ATP + H2O + Bicarbonate + L-Glutamine -> 2 ADP + 2 H+ + Phosphate + L-Glutamate + Carbamoyl phosphate in the cytosol. carbamoyl-phosphate synthase (glutamine-hydrolysing) (EC 6.3.5.5), no gene assigned.
- NAD+ + 2 H2O + L-1-Pyrroline-3-hydroxy-5-carboxylate -> H+ + NADH + L-erythro-4-Hydroxyglutamate in the cytosol. L-1-pyrroline-3-hydroxy-5-carboxylate dehydrogenase (EC 1.2.1.88, 1.5.1, 1.5.1.12), no gene assigned.
- 2-Oxoglutarate + L-erythro-4-Hydroxyglutamate -> L-Glutamate + 4-Hydroxy-2-oxoglutarate in the cytosol. L-erythro-4-Hydroxyglutamate_2-oxoglutarate aminotransferase (EC 2.6.1.23), no gene assigned.